Reactions with no subsystem in Rhodococcus erythropolis SK121
Subsystem of AGORA2 Rhodococcus erythropolis SK121, a genome-scale metabolic model of Rhodococcus erythropolis SK121, version 2.01. It holds 23 reactions and 51 genes.

- ADP [cytosol] + 4 proton [extracellular space] + hydrogenphosphate [cytosol] -> ATP [cytosol] + Water [cytosol] + 3 proton [cytosol]. ATP synthase (four protons for one ATP) (EC 3.6.3.14), encoded by unknown gene and RHOER0001_RS08210 and unknown gene and RHOER0001_RS08230 and RHOER0001_RS08225 and RHOER0001_RS08215 and unknown genes and RHOER0001_RS08220.
- 2 Ferrocytochrome C + 2 proton + 0.5 O2 -> 2 Ferricytochrome c + Water in the cytosol. cytochrome-c oxidase (2 protons) (EC 1.9.3.1), encoded by RHOER0001_RS10050 or (RHOER0001_RS00330 or RHOER0001_RS08400 or RHOER0001_RS23250 or RHOER0001_RS23615) or RHOER0001_RS10015.
- 2 Ferrocytochrome C [cytosol] + 6 proton [cytosol] + 0.5 O2 [cytosol] -> 2 Ferricytochrome c [cytosol] + Water [cytosol] + 4 proton [extracellular space]. cytochrome-c oxidase (H+/e- = 2) (EC 1.9.3.1), encoded by RHOER0001_RS10015 and unknown gene and RHOER0001_RS10050 and (RHOER0001_RS23250 or RHOER0001_RS08400 or RHOER0001_RS23615 or RHOER0001_RS00330).
- 2 proton [cytosol] + 0.5 O2 [cytosol] + Ubiquinol-8 [cytosol] -> Water [cytosol] + 2 proton [extracellular space] + Ubiquinone-8 [cytosol]. cytochrome oxidase bd (ubiquinol-8: 2 protons) (EC 1.10.3.14), encoded by 596309.3.340_19.peg or 596309.3.341_17.peg.
- Reduced FMN + Isethionic acid + O2 -> FMN + glycolaldehyde + Water + proton + Sulfite in the cytosol. FMNH2-dependent monooxygenase (EC 1.14.14.5), encoded by RHOER0001_RS04105 or RHOER0001_RS29945 or RHOER0001_RS29940 or RHOER0001_RS09085.
- Reduced FMN + methanesulfonate + O2 -> formaldehyde + FMN + Water + proton + Sulfite in the cytosol. FMNH2-dependent monooxygenase (methanesulfonate) (EC 1.14.14.34, 1.14.14.5, 1.14.14.), encoded by RHOER0001_RS29945 or RHOER0001_RS04105 or RHOER0001_RS29940 or RHOER0001_RS09085.
- ethanesulfonate + Reduced FMN + O2 -> Acetaldehyde + FMN + Water + proton + Sulfite in the cytosol. FMNH2-dependent monooxygenase (ethanesulfonate), encoded by RHOER0001_RS29945 or RHOER0001_RS04105 or RHOER0001_RS29940 or RHOER0001_RS09085.
- butanesulfonate + Reduced FMN + O2 -> Butanal + FMN + Water + proton + Sulfite in the cytosol. FMNH2-dependent monooxygenase (butanesulfonate) (EC 1.14.14.5), encoded by RHOER0001_RS29940 or RHOER0001_RS09085 or RHOER0001_RS04105 or RHOER0001_RS29945.
- Reduced FMN + hexanesulfonate + O2 -> FMN + Water + proton + hexanal + Sulfite in the cytosol. FMN-dependent monooxygenase (hexanesulfonate), encoded by RHOER0001_RS04105 or RHOER0001_RS29945 or RHOER0001_RS29940 or RHOER0001_RS09085.
- Reduced FMN + O2 + sulfoacetate -> FMN + glyoxylate + Water + proton + Sulfite in the cytosol. FMNH2-dependent monooxygenase (sulfoacetate), encoded by RHOER0001_RS29940 or RHOER0001_RS09085 or RHOER0001_RS29945 or RHOER0001_RS04105.
- Reduced ferredoxin + Nicotinamide adenine dinucleotide phosphate <-> Oxidized ferredoxin + proton + Nicotinamide adenine dinucleotide phosphate - reduced in the cytosol. ferredoxin oxidoreductase (EC 1.18.1.2), encoded by RHOER0001_RS02375 or RHOER0001_RS15995 or RHOER0001_RS21895 or RHOER0001_RS08440.
- Hydrogen [cytosol] + 2 proton [cytosol] + Ubiquinone-8 [cytosol] -> 2 proton [extracellular space] + Ubiquinol-8 [cytosol]. hydrogenase (ubiquinone-8: 2 protons) (EC 1.12.99.6), encoded by (RHOER0001_RS12210 and RHOER0001_RS12215) or unknown genes and RHOER0001_RS01695).
- 2-Demethylmenaquinone 8 + Hydrogen -> 2-Demethylmenaquinol 8 in the cytosol. Hydrogenase (Demethylmenaquinone-8: 2 protons) (EC 1.12.99.6), encoded by RHOER0001_RS12210 and RHOER0001_RS12215.
- proton + Nicotinamide adenine dinucleotide - reduced + Ubiquinone-8 -> Nicotinamide adenine dinucleotide + Ubiquinol-8 in the cytosol. NADH dehydrogenase (ubiquinone-8 ) (EC 1.6.5.3), encoded by RHOER0001_RS24775 or RHOER0001_RS31450 or RHOER0001_RS12365 or RHOER0001_RS16260.
- 4.5 proton [cytosol] + Nicotinamide adenine dinucleotide - reduced [cytosol] + Ubiquinone-8 [cytosol] -> 3.5 proton [extracellular space] + Nicotinamide adenine dinucleotide [cytosol] + Ubiquinol-8 [cytosol]. NADH dehydrogenase (ubiquinone-8 & 3.5 protons) (EC 1.6.5.3), encoded by RHOER0001_RS11895 and RHOER0001_RS11900 and RHOER0001_RS11880 and RHOER0001_RS11860 and RHOER0001_RS11850 and RHOER0001_RS11905 and RHOER0001_RS11910 and RHOER0001_RS11845 and RHOER0001_RS11890 and RHOER0001_RS11855 and RHOER0001_RS11865 and RHOER0001_RS11875 and RHOER0001_RS11885 and RHOER0001_RS11870.
- 2-Demethylmenaquinone 8 + proton + Nicotinamide adenine dinucleotide - reduced -> 2-Demethylmenaquinol 8 + Nicotinamide adenine dinucleotide in the cytosol. NADH dehydrogenase (demethylmenaquinone-8 & 0 protons) (EC 1.6.5.3), encoded by RHOER0001_RS31450 or RHOER0001_RS24775 or RHOER0001_RS16260 or RHOER0001_RS12365.
- 5 proton + 3 Nicotinamide adenine dinucleotide - reduced + Nitrite -> 2 Water + 3 Nicotinamide adenine dinucleotide + Ammonium in the cytosol. nitrite Reductase (NADH) (EC 1.7.1.15), encoded by 596309.3.2609_52.peg or 596309.3.2610_49.peg.
- 5 proton + 3 Nicotinamide adenine dinucleotide phosphate - reduced + Nitrite -> 2 Water + 3 Nicotinamide adenine dinucleotide phosphate + Ammonium in the cytosol. Nitrite reductase (NADP) (EC 1.7.1.4), encoded by 596309.3.2609_52.peg or 596309.3.2610_49.peg.
- 4 proton [cytosol] + Menaquinol 8 [cytosol] + 0.5 O2 [cytosol] -> Water [cytosol] + 4 proton [extracellular space] + Menaquinone 8 [cytosol]. Cytochrome oxidase, proton pump (Menaquinol) (EC 1.10.3.12), encoded by 596309.3.1738_6.peg or 596309.3.2063_7.peg or 596309.3.2069_8.peg or 596309.3.2070_5.peg or 596309.3.4762_6.peg or 596309.3.4833_6.peg or 596309.3.65_6.peg.
- Hydrogen [cytosol] + 2 proton [cytosol] + Menaquinone 8 [cytosol] -> 2 proton [extracellular space] + Menaquinol 8 [cytosol]. Hydrogenase (menaquinone8: 2 protons) (EC 1.12.99.6), encoded by RHOER0001_RS12215 and RHOER0001_RS12210.
- 2 proton [cytosol] + Menaquinol 8 [cytosol] + 0.5 O2 [cytosol] -> Water [cytosol] + 2 proton [extracellular space] + Menaquinone 8 [cytosol]. cytochrome oxidase bd (menaquinol-8: 2 protons) (EC 1.10.3.12), encoded by 596309.3.340_19.peg or 596309.3.341_17.peg.
- proton + Menaquinone 8 + Nicotinamide adenine dinucleotide - reduced -> Menaquinol 8 + Nicotinamide adenine dinucleotide in the cytosol. NADH dehydrogenase (menaquinone-8 & 0 protons) (EC 1.6.5.3), encoded by RHOER0001_RS12365 or RHOER0001_RS16260 or RHOER0001_RS24775 or RHOER0001_RS31450.
- 0.0079397 10-Formyltetrahydrofolate + 0.0079397 2-Demethylmenaquinone 8 + 0.0079397 5-Methyltetrahydrofolate + 0.0079397 acyl carrier protein + 0.0018061 Peptidoglycan polymer (n subunits) + 0.0079397 Adenosylcobalamin + 0.0018061 Anteisoheptadecanoyllipoteichoic acid (n=24), linked, unsubstituted + 0.0018061 Anteisoheptadecanoyllipoteichoic acid (n=24), linked, N-acetyl-D-glucosamine + 0.0018061 Anteisoheptadecanoyllipoteichoic acid (n=24), linked, D-alanine substituted + 0.0018061 Anteisoheptadecanoyllipoteichoic acid (n=24), linked, glucose substituted + 0.26756 L-alanine + 0.0079397 S-Adenosyl-L-methionine + 0.1934 L-arginine + 0.14833 L-asparagine + 0.14833 L-aspartate + 41.2914 ATP + 0.0079397 calcium(2+) + 0.0079397 Chloride + 0.0085871 cardiolipin (tetraoctadecanoyl, n-C18:0) + 0.0085871 cardiolipin (14-methyl-hexadecanoyl, anteiso-C17) + 0.0085871 cardiolipin (15-methyl-hexadecanoyl, iso-C17) + 0.0079397 Coenzyme A + 0.0079397 Co2+ + 0.026124 CTP + 0.0079397 Cu2+ + 0.056954 L-cysteine + 0.010103 dATP + 0.016767 dCTP + 0.016767 dGTP + DNA replication + 0.010103 dTTP + 0.0079397 Flavin adenine dinucleotide oxidized + 0.0079397 Fe2+ + 0.0079397 Fe3+ + 0.261 L-glutamine + 0.261 L-glutamate + 0.40933 Glycine + 0.0018061 glycerol teichoic acid (n=45), linked, unsubstituted + 0.0018061 glycerol teichoic acid (n=45), linked, D-ala substituted + 0.0018061 glycerol teichoic acid (n=45), linked, glucose substituted + 0.0079397 Reduced glutathione + 0.042403 GTP + 41.257 proton + 0.081948 L-histidine + 0.0018061 Isoheptadecanoyllipoteichoic acid (n=24), linked, unsubstituted + 0.0018061 Isoheptadecanoyllipoteichoic acid (n=24), linked, N-acetyl-D-glucosamine + 0.0018061 Isoheptadecanoyllipoteichoic acid (n=24), linked, D-alanine substituted + 0.0018061 Isoheptadecanoyllipoteichoic acid (n=24), linked, glucose substituted + 0.27043 L-isoleucine + 0.0079397 potassium + 0.34746 L-leucine + 0.3237 L-lysine + 0.1135 L-methionine + 0.0079397 magnesium + 0.0079397 Mn2+ + 0.0079397 Menaquinone 8 + 0.0079397 Nicotinamide adenine dinucleotide + 0.0079397 Nicotinamide adenine dinucleotide phosphate + 0.0085871 phosphatidylethanolamine (dioctadecanoyl, n-C18:0) + 0.0085871 Phosphatidylethanolamine (14-methyl-hexadecanoyl, anteiso-C17) + 0.0085871 Phosphatidylethanolamine (15-methyl-hexadecanoyl, iso-C17) + 0.0085871 Phosphatidylglycerol (dioctadecanoyl, n-C18:0) + 0.0085871 Phosphatidylglycerol (14-methyl-hexadecanoyl, anteiso-C17) + 0.0085871 Phosphatidylglycerol (15-methyl-hexadecanoyl, iso-C17) + 0.17619 L-phenylalanine + 0.0079397 Protoheme + 0.16103 L-proline + Protein biosynthesis + 0.0079397 Putrescine + 0.0079397 Pyridoxal 5-phosphate + 0.0079397 Ubiquinone-8 + 0.0079397 Riboflavin + RNA transcription + 0.21675 L-serine + 0.0079397 Siroheme + 0.0079397 sulfate + 0.0079397 Spermidine + 0.0018061 Stearoyllipoteichoic acid (n=24), linked, unsubstituted + 0.0018061 Stearoyllipoteichoic acid (n=24), linked, N-acetyl-D-glucosamine + 0.0018061 Stearoyllipoteichoic acid (n=24), linked, D-alanine substituted + 0.0018061 Stearoyllipoteichoic acid (n=24), linked, glucose substituted + 0.0018061 minor teichoic acid (acetylgalactosamine glucose phosphate, n=30) + 0.0079397 5,6,7,8-Tetrahydrofolate + 0.0079397 Thiamine diphosphate + 0.18684 L-threonine + 0.054496 L-tryptophan + 0.11104 L-tyrosine + 0.0018061 Undecaprenyl diphosphate + 0.028225 UTP + 0.30772 L-valine + 0.0079397 Zinc -> 0.0072242 Peptidoglycan polymer (n-1 subunits) + 41.257 ADP + 0.0079397 apoprotein + Produced biomass + 0.0079397 Cobinamide + 0.0079397 5,6-Dimethylbenzimidazole + 45.354 Water + 41.2491 hydrogenphosphate + 0.18489 Diphosphate in the cytosol. bio1, no gene assigned.

Genes: RHOER0001_RS08210, RHOER0001_RS08230, RHOER0001_RS08225, RHOER0001_RS08215, RHOER0001_RS08220, RHOER0001_RS10050, RHOER0001_RS00330, RHOER0001_RS08400, RHOER0001_RS23250, RHOER0001_RS23615, RHOER0001_RS10015, 596309.3.1738_6.peg, 596309.3.2063_7.peg, 596309.3.2069_8.peg, 596309.3.2070_5.peg, 596309.3.4762_6.peg, 596309.3.4833_6.peg, 596309.3.65_6.peg, 596309.3.340_19.peg, 596309.3.341_17.peg, RHOER0001_RS04105, RHOER0001_RS29945, RHOER0001_RS29940, RHOER0001_RS09085, RHOER0001_RS02375, RHOER0001_RS15995, RHOER0001_RS21895, RHOER0001_RS08440, RHOER0001_RS12210, RHOER0001_RS12215, RHOER0001_RS01695, RHOER0001_RS12365, RHOER0001_RS16260, RHOER0001_RS24775, RHOER0001_RS31450, RHOER0001_RS11895, RHOER0001_RS11900, RHOER0001_RS11880, RHOER0001_RS11860, RHOER0001_RS11850, RHOER0001_RS11905, RHOER0001_RS11910, RHOER0001_RS11845, RHOER0001_RS11890, RHOER0001_RS11855, RHOER0001_RS11865, RHOER0001_RS11875, RHOER0001_RS11885, RHOER0001_RS11870, 596309.3.2609_52.peg, 596309.3.2610_49.peg